Glycolysis/gluconeogenesis in Streptococcus pneumoniae MLV 016
Subsystem of AGORA2 Streptococcus pneumoniae MLV 016, a genome-scale metabolic model of Streptococcus pneumoniae MLV 016, version 2.01. It holds 30 reactions and 30 genes.

1. 6-phospho-beta-glucosidase (6PHBG), EC 3.2.1.86
   H2O + Salicin 6-phosphate => 2-(Hydroxymethyl)phenol + D-Glucose 6-phosphate  (cytosol)
   Genes: SPMLV016_RS02520 or SPMLV016_RS11665
   MetaNetX MNXR68225

2. alpha-D-Glucose 6-phosphate ketol-isomerase (G6PI), EC 5.3.1.9
   D-Glucose 6-phosphate <=> beta-D-glucose 6-phosphate  (cytosol)
   Genes: SPMLV016_RS14055
   MetaNetX MNXR69084

3. beta-D-Glucose 6-phosphate ketol-isomerase (G6PI3), EC 5.3.1.9
   beta-D-glucose 6-phosphate <=> D-Fructose 6-phosphate  (cytosol)
   Genes: SPMLV016_RS14055
   MetaNetX MNXR82946

4. Phosphofructokinase (PFK), EC 2.7.1.11
   ATP + D-Fructose 6-phosphate => ADP + D-Fructose 1,6-bisphosphate + H+  (cytosol)
   Genes: 453366.3.633_22.peg
   MetaNetX MNXR102507

5. Fructose-Bisphosphate Aldolase (FBA), EC 4.1.2.13
   D-Fructose 1,6-bisphosphate <=> Dihydroxyacetone phosphate + Glyceraldehyde 3-phosphate  (cytosol)
   Genes: 453366.3.1532_5.peg
   Rhea 14732; KEGG R01068; MetaNetX MNXR99459

6. Triose-Phosphate Isomerase (TPI), EC 5.3.1.1
   Dihydroxyacetone phosphate <=> Glyceraldehyde 3-phosphate  (cytosol)
   Genes: 453366.3.323_45.peg
   KEGG R01015; MetaNetX MNXR104918

7. glyceraldehyde-3-phosphate dehydrogenase (NADP+) irreversible (D_GLY3PRi)
   Glyceraldehyde 3-phosphate + H2O + NADP+ => 3-Phospho-D-glycerate + 2 H+ + NADPH  (cytosol)
   Genes: SPMLV016_RS10190

8. Phosphoglycerate Kinase (PGK), EC 2.7.2.3
   3-Phospho-D-glycerate + ATP <=> 3-Phospho-D-glyceroyl phosphate + ADP  (cytosol)
   Genes: 453366.3.2228_30.peg
   Rhea 14804; KEGG R01512; MetaNetX MNXR102538

9. Glyceraldehyde-3-Phosphate Dehydrogenase (GAPD), EC 1.2.1.12, 1.2.1.59
   Glyceraldehyde 3-phosphate + NAD+ + phosphate <=> 3-Phospho-D-glyceroyl phosphate + H+ + NADH  (cytosol)
   Genes: 453366.3.1960_11.peg
   Rhea 10303; KEGG R01061; MetaNetX MNXR100040

10. D-Glyceraldehyde-3-phosphate:NADP+ oxidoreductase(phosphorylating) (GAPD_NADP), EC 1.2.1.13, 1.2.1.59
   Glyceraldehyde 3-phosphate + NADP+ + phosphate <=> 3-Phospho-D-glyceroyl phosphate + H+ + NADPH  (cytosol)
   Genes: 453366.3.1203_12.peg
   MetaNetX MNXR50925

11. Phosphoglycerate Mutase (PGM), EC 5.4.2.1, 5.4.2.11, 5.4.2.12
   D-Glycerate 2-phosphate <=> 3-Phospho-D-glycerate  (cytosol)
   Genes: 453366.3.253_33.peg
   Rhea 15904; KEGG R01518; MetaNetX MNXR102547

12. Glucose-6-Phosphate Isomerase (PGI), EC 5.3.1.9
   D-Glucose 6-phosphate <=> D-Fructose 6-phosphate  (cytosol)
   Genes: 453366.3.2078_27.peg
   MetaNetX MNXR102535

13. Phosphoglucomutase (PGMT), EC 5.4.2.2, 5.4.2.5, 5.4.2.8
   D-Glucose 1-phosphate <=> D-Glucose 6-phosphate  (cytosol)
   Genes: SPMLV016_RS09355
   KEGG R08639; MetaNetX MNXR102548

14. Salicin 6 phosphate glucohydrolase (6PHBG2), EC 3.2.1.86
   H2O + Salicin 6-phosphate => 2-(Hydroxymethyl)phenol + beta-D-glucose 6-phosphate  (cytosol)
   Genes: SPMLV016_RS11665 or SPMLV016_RS02520
   MetaNetX MNXR54928

15. Arbutin 6-phosphate glucohydrolase (AB6PGH), EC 3.2.1.86
   Arbutin 6-phosphate + H2O => D-Glucose 6-phosphate + Hydroquinone  (cytosol)
   Genes: SPMLV016_RS11665 or SPMLV016_RS02520
   MetaNetX MNXR80352

16. Arbutin 6-phosphate glucohydrolase (AB6PGH2), EC 3.2.1.86
   Arbutin 6-phosphate + H2O => beta-D-glucose 6-phosphate + Hydroquinone  (cytosol)
   Genes: SPMLV016_RS02520 or SPMLV016_RS11665
   MetaNetX MNXR79708

17. Acetyl Coenzyme A Synthetase (ACS), EC 6.2.1.1
   Acetate + ATP + CoA => Acetyl-CoA + AMP + Diphosphate  (cytosol)
   Rhea 23179; KEGG R00235; MetaNetX MNXR95413

18. pyruvate dehydrogenase (dihydrolipoamide) reversible (PDHbr), EC 2.3.1.12
   S-Acetyldihydrolipoamide + CoA <=> Acetyl-CoA + dihydrolipoamide  (cytosol)
   Genes: SPMLV016_RS14330
   MetaNetX MNXR55828

19. pyruvate dehydrogenase (dihydrolipoamide dehydrogenase) (PDHc), EC 1.8.1.4
   dihydrolipoamide + NAD+ => H+ + lipoamide + NADH  (cytosol)
   Genes: SPMLV016_RS14335 or SPMLV016_RS06385
   MetaNetX MNXR55548

20. alcohol dehydrogenase (ethanol) (ALCD2x), EC 1.1.1.1, 1.1.1.71
   Ethanol + NAD+ <=> Acetaldehyde + H+ + NADH  (cytosol)
   Genes: SPMLV016_RS05275 or SPMLV016_RS13520 or SPMLV016_RS03225
   Rhea 25293; KEGG R00754; MetaNetX MNXR95725

21. 6-phospho-beta-glucosidase (BGLA1), EC 3.2.1.86
   6-Phospho-beta-D-glucosyl-(1,4)-D-glucose + H2O => D-Glucose 6-phosphate + D-glucose  (cytosol)
   Genes: SPMLV016_RS11665 or SPMLV016_RS02520
   MetaNetX MNXR93692

22. aldose 1-epimerase (glucose), reversible (GALM1r), EC 5.1.3.3
   beta D-glucose <=> D-glucose  (cytosol)
   Genes: SPMLV016_RS13205
   MetaNetX MNXR93728

23. Hexokinase (D-Glucose:ATP) (HEX1), EC 2.7.1.1, 2.7.1.2
   ATP + D-glucose => ADP + D-Glucose 6-phosphate + H+  (cytosol)
   Genes: SPMLV016_RS06800
   Rhea 17828; KEGG R00299; MetaNetX MNXR100612

24. Enolase (ENO), EC 4.2.1.11
   D-Glycerate 2-phosphate <=> H2O + Phosphoenolpyruvate  (cytosol)
   Genes: 453366.3.1194_3.peg or 453366.3.2180_3.peg
   Rhea 10167; KEGG R00658; MetaNetX MNXR97932

25. Pyruvate Kinase (PYK), EC 2.7.1.40
   ADP + H+ + Phosphoenolpyruvate => ATP + Pyruvate  (cytosol)
   Genes: 453366.3.634_36.peg
   Rhea 18160; KEGG R00200; MetaNetX MNXR103371

26. L-Lactate Dehydrogenase (LDH_L), EC 1.1.1.27
   L-lactate + NAD+ <=> H+ + NADH + Pyruvate  (cytosol)
   Genes: SPMLV016_RS14425
   Rhea 23447; KEGG R00703; MetaNetX MNXR101040

27. fructose-1-phosphate kinase (FRUK), EC 2.7.1.56
   ATP + D-Fructose 1-phosphate => ADP + D-Fructose 1,6-bisphosphate + H+  (cytosol)
   Genes: SPMLV016_RS14580 and SPMLV016_RS07625
   MetaNetX MNXR2301

28. glucose-1-phosphate adenylyltransferase (GLGC), EC 2.7.7.27
   ATP + D-Glucose 1-phosphate + H+ => ADP alpha-D-glucoside(2-) + Diphosphate  (cytosol)
   Genes: SPMLV016_RS10175 and SPMLV016_RS10180
   MetaNetX MNXR33815

29. ATPD-glucose 6-phosphotransferase (HEXb), EC 2.7.1.1
   ATP + beta D-glucose => ADP + beta-D-glucose 6-phosphate + H+  (cytosol)
   Genes: SPMLV016_RS06800
   MetaNetX MNXR5673

30. Phosphofructokinase (PFK_2), EC 2.7.1.11
   ATP + D-Tagatose 6-phosphate => ADP + H+ + D-Tagatose 1,6-biphosphate  (cytosol)
   Genes: (SPMLV016_RS14580 and SPMLV016_RS07625) or SPMLV016_RS07725
   MetaNetX MNXR4173